Citrate cycle (TCA cycle) in Enterococcus faecalis
Subsystem of Enterococcus faecalis (RamanLab/Metabolic-Modelling-of-the-ISS-Microbiome), a genome-scale metabolic model of Enterococcus faecalis. It holds 3 reactions and 2 genes.
The model file names no subsystems; reactions are grouped by the subsystem or pathway that their identifiers have in BiGG, VMH, KEGG or MetaCyc, so a group may be only a fragment of its pathway.

- ATP + Pyruvate + H2CO3 <-> ADP + Phosphate + Oxaloacetate + H+ in the cytosol. Pyruvate:carbon-dioxide ligase (ADP-forming) (EC 6.4.1.1), encoded by EA81_RS08755.
- NAD + L-Malate <-> NADH + Oxaloacetate + H+ in the cytosol. (S)-malate:NAD+ oxidoreductase (EC 1.1.1.299, 1.1.1.37), encoded by EA81_RS00490.
- ITP + Succinate + CoA -> Phosphate + IDP + Succinyl-CoA in the cytosol. Succinate:CoA ligase (IDP-forming) (EC 6.2.1.4), no gene assigned.

Genes: EA81_RS08755, EA81_RS00490